Cardiolipin Biosynthesis CL(a-13:0/i-19:0/a-25:0/i-20:0)[rac] (SMP0523967)

Organism: Mus musculus
Category: Metabolite Pathway / Metabolic

Description
Cardiolipin (CL) is an important component of the inner mitochondrial membrane where it constitutes about 20% of the total lipid composition. It is essential for the optimal function of numerous enzymes that are involved in mitochondrial energy metabolism (Wikipedia). Cardiolipin biosynthesis occurs mainly in the mitochondria, but there also exists an alternative synthesis route for CDP-diacylglycerol that takes place in the endoplasmic reticulum. This second route may supplement this pathway. All membrane-localized enzymes are coloured dark green in the image. First, dihydroxyacetone phosphate (or glycerone phosphate) from glycolysis is used by the cytosolic enzyme glycerol-3-phosphate dehydrogenase [NAD(+)] to synthesize sn-glycerol 3-phosphate. Second, the mitochondrial outer membrane enzyme glycerol-3-phosphate acyltransferase esterifies an acyl-group to the sn-1 position of sn-glycerol 3-phosphate to form 1-acyl-sn-glycerol 3-phosphate (lysophosphatidic acid or LPA). Third, the enzyme 1-acyl-sn-glycerol-3-phosphate acyltransferase converts LPA into phosphatidic acid (PA or 1,2-diacyl-sn-glycerol 3-phosphate) by esterifying an acyl-group to the sn-2 position of the glycerol backbone. PA is then transferred to the inner mitochondrial membrane to continue cardiolipin synthesis. Fourth, magnesium-dependent phosphatidate cytidylyltransferase catalyzes the conversion of PA into CDP-diacylglycerol. Fifth, CDP-diacylglycerol--glycerol-3-phosphate 3-phosphatidyltransferase synthesizes phosphatidylglycerophosphate (PGP). Sixth, phosphatidylglycerophosphatase and protein-tyrosine phosphatase dephosphorylates PGP to form phosphatidylglycerol (PG). Last, cardiolipin synthase catalyzes the synthesis of cardiolipin by transferring a phosphatidyl group from a second CDP-diacylglycerol to PG. It requires a divalent metal cation cofactor.

References
PMID 3027100, PMID 3755721, PMID 3015943, PMID 1721057, PMID 16682971, PMID 16141072